Pathway: Biosynthesis of secondary metabolites - Paenibacillus crassostreae (part 1 of 2)
KEGG pathway pcx01110
Organism: Paenibacillus crassostreae (Prokaryotes > Bacteria > Bacilli > Paenibacillus)
The steps and any description are KEGG's general ones. This genome's genes are matched to them by orthology.
Only part of this genome's gene assignments is listed here.
Class: Pathway map

Valine/isoleucine biosynthesis, pyruvate => valine / 2-oxobutanoate => isoleucine (module M00019, complete in this genome)
(1) Pyruvate <=> (S)-2-Acetolactate. (S)-2-Acetolactate + CO2 <=> 2 Pyruvate (R00226, EC 2.2.1.6). Catalysed by acetolactate synthase I/II/III large subunit: LPB68_07610, LPB68_08425; acetolactate synthase I/III small subunit: LPB68_07605.
(2) (S)-2-Acetolactate <=> 3-Hydroxy-3-methyl-2-oxobutanoic acid (R05071, EC 1.1.1.86). Catalysed by ketol-acid reductoisomerase: LPB68_07600.
(3) 3-Hydroxy-3-methyl-2-oxobutanoic acid <=> (R)-2,3-Dihydroxy-3-methylbutanoate. (R)-2,3-Dihydroxy-3-methylbutanoate + NADP+ <=> 3-Hydroxy-3-methyl-2-oxobutanoic acid + NADPH + H+ (R04440, EC 1.1.1.86). Catalysed by ketol-acid reductoisomerase: LPB68_07600.
  Alternative to steps 2-3: (S)-2-Acetolactate => (R)-2,3-Dihydroxy-3-methylbutanoate. (R)-2,3-Dihydroxy-3-methylbutanoate + NADP+ <=> (S)-2-Acetolactate + NADPH + H+ (R04439, EC 1.1.1.86). Catalysed by ketol-acid reductoisomerase: LPB68_07600.
(4) (R)-2,3-Dihydroxy-3-methylbutanoate <=> 3-Methyl-2-oxobutanoic acid. (R)-2,3-Dihydroxy-3-methylbutanoate <=> 3-Methyl-2-oxobutanoic acid + H2O (R04441, EC 4.2.1.9). Catalysed by dihydroxy-acid dehydratase: LPB68_03465, LPB68_06150.
(5) 3-Methyl-2-oxobutanoic acid <=> L-Valine. L-Valine + 2-Oxoglutarate <=> 3-Methyl-2-oxobutanoic acid + L-Glutamate (R01214, EC 2.6.1.42). Catalysed by branched-chain amino acid aminotransferase: LPB68_06380.
(6) New starting compound: 2-Oxobutanoate <=> (S)-2-Aceto-2-hydroxybutanoate. Pyruvate + 2-Oxobutanoate <=> (S)-2-Aceto-2-hydroxybutanoate + CO2 (R08648, EC 2.2.1.6). Catalysed by acetolactate synthase I/II/III large subunit: LPB68_07610, LPB68_08425; acetolactate synthase I/III small subunit: LPB68_07605.
(7) (S)-2-Aceto-2-hydroxybutanoate <=> (R)-3-Hydroxy-3-methyl-2-oxopentanoate (R05069, EC 1.1.1.86). Catalysed by ketol-acid reductoisomerase: LPB68_07600.
(8) (R)-3-Hydroxy-3-methyl-2-oxopentanoate <=> (R)-2,3-Dihydroxy-3-methylpentanoate. (R)-2,3-Dihydroxy-3-methylpentanoate + NADP+ <=> (R)-3-Hydroxy-3-methyl-2-oxopentanoate + NADPH + H+ (R05068, EC 1.1.1.86). Catalysed by ketol-acid reductoisomerase: LPB68_07600.
(9) (R)-2,3-Dihydroxy-3-methylpentanoate <=> (S)-3-Methyl-2-oxopentanoic acid. (R)-2,3-Dihydroxy-3-methylpentanoate <=> (S)-3-Methyl-2-oxopentanoic acid + H2O (R05070, EC 4.2.1.9). Catalysed by dihydroxy-acid dehydratase: LPB68_03465, LPB68_06150.
(10) (S)-3-Methyl-2-oxopentanoic acid <=> L-Isoleucine. L-Isoleucine + 2-Oxoglutarate <=> (S)-3-Methyl-2-oxopentanoic acid + L-Glutamate (R02199, EC 2.6.1.42). Catalysed by branched-chain amino acid aminotransferase: LPB68_06380.

Histidine biosynthesis, PRPP => histidine (module M00026, complete in this genome)
(1) 5-Phospho-alpha-D-ribose 1-diphosphate <=> 1-(5-Phospho-D-ribosyl)-ATP. 1-(5-Phospho-D-ribosyl)-ATP + Diphosphate <=> ATP + 5-Phospho-alpha-D-ribose 1-diphosphate (R01071, EC 2.4.2.17). Catalysed by ATP phosphoribosyltransferase: LPB68_11245; ATP phosphoribosyltransferase regulatory subunit: LPB68_11250.
(2) 1-(5-Phospho-D-ribosyl)-ATP <=> Phosphoribosyl-AMP. 1-(5-Phospho-D-ribosyl)-ATP + H2O <=> Phosphoribosyl-AMP + Diphosphate (R04035, EC 3.6.1.31). Catalysed by phosphoribosyl-AMP cyclohydrolase / phosphoribosyl-ATP pyrophosphohydrolase: LPB68_11215.
(3) Phosphoribosyl-AMP <=> 5-(5-Phospho-D-ribosylaminoformimino)-1-(5-phosphoribosyl)-imidazole-4-carboxamide. Phosphoribosyl-AMP + H2O <=> 5-(5-Phospho-D-ribosylaminoformimino)-1-(5-phosphoribosyl)-imidazole-4-carboxamide (R04037, EC 3.5.4.19). Catalysed by phosphoribosyl-AMP cyclohydrolase / phosphoribosyl-ATP pyrophosphohydrolase: LPB68_11215.
(4) 5-(5-Phospho-D-ribosylaminoformimino)-1-(5-phosphoribosyl)-imidazole-4-carboxamide <=> N-(5'-Phospho-D-1'-ribulosylformimino)-5-amino-1-(5''-phospho-D-ribosyl)-4-imidazolecarboxamide (R04640, EC 5.3.1.16). Catalysed by phosphoribosylformimino-5-aminoimidazole carboxamide ribotide isomerase: LPB68_11225.
(5) N-(5'-Phospho-D-1'-ribulosylformimino)-5-amino-1-(5''-phospho-D-ribosyl)-4-imidazolecarboxamide <=> D-erythro-1-(Imidazol-4-yl)glycerol 3-phosphate. N-(5'-Phospho-D-1'-ribulosylformimino)-5-amino-1-(5''-phospho-D-ribosyl)-4-imidazolecarboxamide + L-Glutamine <=> D-erythro-1-(Imidazol-4-yl)glycerol 3-phosphate + 1-(5'-Phosphoribosyl)-5-amino-4-imidazolecarboxamide + L-Glutamate (R04558, EC 4.3.2.10). Catalysed by imidazole glycerol-phosphate synthase subunit HisF: LPB68_11220; imidazole glycerol-phosphate synthase subunit HisH: LPB68_11230.
(6) D-erythro-1-(Imidazol-4-yl)glycerol 3-phosphate <=> 3-(Imidazol-4-yl)-2-oxopropyl phosphate. D-erythro-1-(Imidazol-4-yl)glycerol 3-phosphate <=> 3-(Imidazol-4-yl)-2-oxopropyl phosphate + H2O (R03457, EC 4.2.1.19). Catalysed by imidazoleglycerol-phosphate dehydratase: LPB68_11235.
(7) 3-(Imidazol-4-yl)-2-oxopropyl phosphate <=> L-Histidinol phosphate. L-Histidinol phosphate + 2-Oxoglutarate <=> 3-(Imidazol-4-yl)-2-oxopropyl phosphate + L-Glutamate (R03243, EC 2.6.1.9). Catalysed by histidinol-phosphate aminotransferase: LPB68_03480.
(8) L-Histidinol phosphate <=> L-Histidinol. L-Histidinol phosphate + H2O <=> L-Histidinol + Orthophosphate (R03013, EC 3.1.3.15). Catalysed by histidinol-phosphatase (PHP family): LPB68_06940, LPB68_08380, LPB68_11210.
(9) L-Histidinol <=> L-Histidinal. L-Histidinol + NAD+ <=> L-Histidinal + NADH + H+ (R03012, EC 1.1.1.23). Catalysed by histidinol dehydrogenase: LPB68_11240.
(10) L-Histidinal <=> L-Histidine. L-Histidinal + H2O + NAD+ <=> L-Histidine + NADH + H+ (R01163, EC 1.1.1.23). Catalysed by histidinol dehydrogenase: LPB68_11240.

C5 isoprenoid biosynthesis, non-mevalonate pathway (module M00096, complete in this genome)
(1) D-Glyceraldehyde 3-phosphate + Pyruvate <=> 1-Deoxy-D-xylulose 5-phosphate. Pyruvate + D-Glyceraldehyde 3-phosphate <=> 1-Deoxy-D-xylulose 5-phosphate + CO2 (R05636, EC 2.2.1.7). Catalysed by 1-deoxy-D-xylulose-5-phosphate synthase: LPB68_04000.
(2) 1-Deoxy-D-xylulose 5-phosphate <=> 2-C-Methyl-D-erythritol 4-phosphate. 2-C-Methyl-D-erythritol 4-phosphate + NADP+ <=> 1-Deoxy-D-xylulose 5-phosphate + NADPH + H+ (R05688, EC 1.1.1.267). Catalysed by 1-deoxy-D-xylulose-5-phosphate reductoisomerase: LPB68_20020.
(3) 2-C-Methyl-D-erythritol 4-phosphate <=> 4-(Cytidine 5'-diphospho)-2-C-methyl-D-erythritol. 2-C-Methyl-D-erythritol 4-phosphate + CTP <=> 4-(Cytidine 5'-diphospho)-2-C-methyl-D-erythritol + Diphosphate (R05633, EC 2.7.7.60). Catalysed by 2-C-methyl-D-erythritol 4-phosphate cytidylyltransferase: LPB68_14690.
(4) 4-(Cytidine 5'-diphospho)-2-C-methyl-D-erythritol <=> 2-Phospho-4-(cytidine 5'-diphospho)-2-C-methyl-D-erythritol. 4-(Cytidine 5'-diphospho)-2-C-methyl-D-erythritol + ATP <=> 2-Phospho-4-(cytidine 5'-diphospho)-2-C-methyl-D-erythritol + ADP (R05634, EC 2.7.1.148). Catalysed by 4-diphosphocytidyl-2-C-methyl-D-erythritol kinase: LPB68_11780.
(5) 2-Phospho-4-(cytidine 5'-diphospho)-2-C-methyl-D-erythritol <=> 2-C-Methyl-D-erythritol 2,4-cyclodiphosphate. 2-Phospho-4-(cytidine 5'-diphospho)-2-C-methyl-D-erythritol <=> 2-C-Methyl-D-erythritol 2,4-cyclodiphosphate + CMP (R05637, EC 4.6.1.12). Catalysed by 2-C-methyl-D-erythritol 2,4-cyclodiphosphate synthase: LPB68_14695.
(6) 2-C-Methyl-D-erythritol 2,4-cyclodiphosphate <=> 1-Hydroxy-2-methyl-2-butenyl 4-diphosphate. 2-C-Methyl-D-erythritol 2,4-cyclodiphosphate + 2 Reduced ferredoxin <=> 1-Hydroxy-2-methyl-2-butenyl 4-diphosphate + H2O + 2 Oxidized ferredoxin (R08689, EC 1.17.7.1). Catalysed by (E)-4-hydroxy-3-methylbut-2-enyl-diphosphate synthase: LPB68_06680. Alternatively: 1-Hydroxy-2-methyl-2-butenyl 4-diphosphate + H2O + Oxidized flavodoxin <=> 2-C-Methyl-D-erythritol 2,4-cyclodiphosphate + Reduced flavodoxin (R10859, EC 1.17.7.3). Catalysed by (E)-4-hydroxy-3-methylbut-2-enyl-diphosphate synthase: LPB68_06680.
(7) 1-Hydroxy-2-methyl-2-butenyl 4-diphosphate <=> Isopentenyl diphosphate. 1-Hydroxy-2-methyl-2-butenyl 4-diphosphate + 2 Reduced ferredoxin + 2 H+ <=> Isopentenyl diphosphate + 2 Oxidized ferredoxin + H2O (R05884, EC 1.17.7.4). Catalysed by 4-hydroxy-3-methylbut-2-en-1-yl diphosphate reductase: LPB68_07380.
(8) Isopentenyl diphosphate <=> Dimethylallyl diphosphate (R01123, EC 5.3.3.2). Catalysed by isopentenyl-diphosphate Delta-isomerase: LPB68_13840.

Lysine biosynthesis, DAP aminotransferase pathway, aspartate => lysine (module M00527, complete in this genome)
(1) L-Aspartate <=> 4-Phospho-L-aspartate. ATP + L-Aspartate <=> ADP + 4-Phospho-L-aspartate (R00480, EC 2.7.2.4). Catalysed by aspartate kinase: LPB68_04100, LPB68_20125.
(2) 4-Phospho-L-aspartate <=> L-Aspartate 4-semialdehyde. L-Aspartate 4-semialdehyde + Orthophosphate + NADP+ <=> 4-Phospho-L-aspartate + NADPH + H+ (R02291, EC 1.2.1.11). Catalysed by aspartate-semialdehyde dehydrogenase: LPB68_20120.
(3) L-Aspartate 4-semialdehyde <=> (2S,4S)-4-Hydroxy-2,3,4,5-tetrahydrodipicolinate. L-Aspartate 4-semialdehyde + Pyruvate <=> (2S,4S)-4-Hydroxy-2,3,4,5-tetrahydrodipicolinate + H2O (R10147, EC 4.3.3.7). Catalysed by 4-hydroxy-tetrahydrodipicolinate synthase: LPB68_20130.
(4) (2S,4S)-4-Hydroxy-2,3,4,5-tetrahydrodipicolinate <=> 2,3,4,5-Tetrahydrodipicolinate. 2,3,4,5-Tetrahydrodipicolinate + NAD+ + H2O <=> (2S,4S)-4-Hydroxy-2,3,4,5-tetrahydrodipicolinate + NADH + H+ (R04198, EC 1.17.1.8). Catalysed by 4-hydroxy-tetrahydrodipicolinate reductase: LPB68_03285. Alternatively: 2,3,4,5-Tetrahydrodipicolinate + NADP+ + H2O <=> (2S,4S)-4-Hydroxy-2,3,4,5-tetrahydrodipicolinate + NADPH + H+ (R04199, EC 1.17.1.8). Catalysed by 4-hydroxy-tetrahydrodipicolinate reductase: LPB68_03285.
(5) 2,3,4,5-Tetrahydrodipicolinate <=> LL-2,6-Diaminoheptanedioate. LL-2,6-Diaminoheptanedioate + 2-Oxoglutarate <=> 2,3,4,5-Tetrahydrodipicolinate + L-Glutamate + H2O (R07613, EC 2.6.1.83). Catalysed by LL-diaminopimelate aminotransferase: LPB68_05110.
(6) LL-2,6-Diaminoheptanedioate <=> meso-2,6-Diaminoheptanedioate (R02735, EC 5.1.1.7). Catalysed by diaminopimelate epimerase: LPB68_04470.
(7) meso-2,6-Diaminoheptanedioate <=> L-Lysine. meso-2,6-Diaminoheptanedioate <=> L-Lysine + CO2 (R00451, EC 4.1.1.20). Catalysed by diaminopimelate decarboxylase: LPB68_03820.

Riboflavin biosynthesis, plants and bacteria, GTP => riboflavin/FMN/FAD (module M00125, complete in this genome)
(1) GTP <=> 2,5-Diamino-6-(5-phospho-D-ribosylamino)pyrimidin-4(3H)-one. GTP + 4 H2O <=> Formate + 2,5-Diamino-6-(5-phospho-D-ribosylamino)pyrimidin-4(3H)-one + 2 Orthophosphate (R00425, EC 3.5.4.25). Catalysed by GTP cyclohydrolase II: LPB68_18860; 3,4-dihydroxy 2-butanone 4-phosphate synthase / GTP cyclohydrolase II: LPB68_03795.
(2) 2,5-Diamino-6-(5-phospho-D-ribosylamino)pyrimidin-4(3H)-one <=> 5-Amino-6-(5'-phosphoribosylamino)uracil. 2,5-Diamino-6-(5-phospho-D-ribosylamino)pyrimidin-4(3H)-one + H2O <=> 5-Amino-6-(5'-phosphoribosylamino)uracil + Ammonia (R03459, EC 3.5.4.26). Catalysed by diaminohydroxyphosphoribosylaminopyrimidine deaminase / 5-amino-6-(5-phosphoribosylamino)uracil reductase: LPB68_03805.
(3) 5-Amino-6-(5'-phosphoribosylamino)uracil <=> 5-Amino-6-(5'-phospho-D-ribitylamino)uracil. 5-Amino-6-(5'-phospho-D-ribitylamino)uracil + NADP+ <=> 5-Amino-6-(5'-phosphoribosylamino)uracil + NADPH + H+ (R03458, EC 1.1.1.193). Catalysed by diaminohydroxyphosphoribosylaminopyrimidine deaminase / 5-amino-6-(5-phosphoribosylamino)uracil reductase: LPB68_03805.
(4) 5-Amino-6-(5'-phospho-D-ribitylamino)uracil <=> 5-Amino-6-(1-D-ribitylamino)uracil. Reaction R07280.
(5) New starting compound: D-Ribulose 5-phosphate <=> L-3,4-Dihydroxybutan-2-one 4-phosphate. D-Ribulose 5-phosphate <=> L-3,4-Dihydroxybutan-2-one 4-phosphate + Formate (R07281, EC 4.1.99.12). Catalysed by 3,4-dihydroxy 2-butanone 4-phosphate synthase / GTP cyclohydrolase II: LPB68_03795.
(6) 5-Amino-6-(1-D-ribitylamino)uracil + L-3,4-Dihydroxybutan-2-one 4-phosphate <=> 6,7-Dimethyl-8-(D-ribityl)lumazine. 5-Amino-6-(1-D-ribitylamino)uracil + L-3,4-Dihydroxybutan-2-one 4-phosphate <=> 6,7-Dimethyl-8-(D-ribityl)lumazine + 2 H2O + Orthophosphate (R04457, EC 2.5.1.78). Catalysed by 6,7-dimethyl-8-ribityllumazine synthase: LPB68_03790.
(7) 6,7-Dimethyl-8-(D-ribityl)lumazine <=> Riboflavin. 2 6,7-Dimethyl-8-(D-ribityl)lumazine <=> Riboflavin + 5-Amino-6-(1-D-ribitylamino)uracil (R00066, EC 2.5.1.9). Catalysed by riboflavin synthase: LPB68_03800.
(8) Riboflavin <=> FMN. ATP + Riboflavin <=> ADP + FMN (R00549, EC 2.7.1.26). Catalysed by riboflavin kinase / FMN adenylyltransferase: LPB68_20080.
(9) FMN <=> FAD. ATP + FMN <=> Diphosphate + FAD (R00161, EC 2.7.7.2). Catalysed by riboflavin kinase / FMN adenylyltransferase: LPB68_20080.

Shikimate pathway, phosphoenolpyruvate + erythrose-4P => chorismate (module M00022, complete in this genome)
(1) Phosphoenolpyruvate + D-Erythrose 4-phosphate <=> 2-Dehydro-3-deoxy-D-arabino-heptonate 7-phosphate. Phosphoenolpyruvate + D-Erythrose 4-phosphate + H2O <=> 2-Dehydro-3-deoxy-D-arabino-heptonate 7-phosphate + Orthophosphate (R01826, EC 2.5.1.54). Catalysed by 3-deoxy-7-phosphoheptulonate synthase: LPB68_07375.
(2) 2-Dehydro-3-deoxy-D-arabino-heptonate 7-phosphate <=> 3-Dehydroquinate. 2-Dehydro-3-deoxy-D-arabino-heptonate 7-phosphate <=> 3-Dehydroquinate + Orthophosphate (R03083, EC 4.2.3.4). Catalysed by 3-dehydroquinate synthase: LPB68_03520.
(3) 3-Dehydroquinate <=> 3-Dehydroshikimate. 3-Dehydroquinate <=> 3-Dehydroshikimate + H2O (R03084, EC 4.2.1.10). Catalysed by 3-dehydroquinate dehydratase II: LPB68_04115.
(4) 3-Dehydroshikimate <=> Shikimate. Shikimate + NADP+ <=> 3-Dehydroshikimate + NADPH + H+ (R02413, EC 1.1.1.25). Catalysed by shikimate dehydrogenase: LPB68_05740.
(5) Shikimate <=> Shikimate 3-phosphate. ATP + Shikimate <=> ADP + Shikimate 3-phosphate (R02412, EC 2.7.1.71). Catalysed by shikimate kinase: LPB68_04630, LPB68_10180.
(6) Shikimate 3-phosphate <=> 5-O-(1-Carboxyvinyl)-3-phosphoshikimate. Phosphoenolpyruvate + Shikimate 3-phosphate <=> Orthophosphate + 5-O-(1-Carboxyvinyl)-3-phosphoshikimate (R03460, EC 2.5.1.19). Catalysed by 3-phosphoshikimate 1-carboxyvinyltransferase: LPB68_04625.
(7) 5-O-(1-Carboxyvinyl)-3-phosphoshikimate <=> Chorismate. 5-O-(1-Carboxyvinyl)-3-phosphoshikimate <=> Chorismate + Orthophosphate (R01714, EC 4.2.3.5). Catalysed by chorismate synthase: LPB68_03525.

Threonine biosynthesis, aspartate => homoserine => threonine (module M00018, complete in this genome)
(1) L-Aspartate <=> 4-Phospho-L-aspartate. Reaction R00480 (LPB68_04100, LPB68_20125), as in step 1 of module M00527.
(2) 4-Phospho-L-aspartate <=> L-Aspartate 4-semialdehyde. Reaction R02291 (LPB68_20120), as in step 2 of module M00527.
(3) L-Aspartate 4-semialdehyde <=> L-Homoserine. L-Homoserine + NAD+ <=> L-Aspartate 4-semialdehyde + NADH + H+ (R01773, EC 1.1.1.3). Catalysed by homoserine dehydrogenase: LPB68_06475. Alternatively: L-Homoserine + NADP+ <=> L-Aspartate 4-semialdehyde + NADPH + H+ (R01775, EC 1.1.1.3). Catalysed by homoserine dehydrogenase: LPB68_06475.
(4) L-Homoserine <=> O-Phospho-L-homoserine. ATP + L-Homoserine <=> ADP + O-Phospho-L-homoserine (R01771, EC 2.7.1.39). Catalysed by homoserine kinase: LPB68_06470.
(5) O-Phospho-L-homoserine <=> L-Threonine. O-Phospho-L-homoserine + H2O <=> L-Threonine + Orthophosphate (R01466, EC 4.2.3.1). Catalysed by threonine synthase: LPB68_16980.

Pantothenate biosynthesis, valine/L-aspartate => pantothenate (module M00119, complete in this genome)
(1) L-Valine <=> 3-Methyl-2-oxobutanoic acid. Reaction R01214 (LPB68_06380), as in step 5 of module M00019.
(2) 3-Methyl-2-oxobutanoic acid <=> 2-Dehydropantoate. 5,10-Methylenetetrahydrofolate + 3-Methyl-2-oxobutanoic acid + H2O <=> Tetrahydrofolate + 2-Dehydropantoate (R01226, EC 2.1.2.11). Catalysed by 3-methyl-2-oxobutanoate hydroxymethyltransferase: LPB68_03255.
(3) 2-Dehydropantoate <=> (R)-Pantoate. (R)-Pantoate + NADP+ <=> 2-Dehydropantoate + NADPH + H+ (R02472, EC 1.1.1.169). Catalysed by 2-dehydropantoate 2-reductase: LPB68_05310.
(4) New starting compound: L-Aspartate <=> beta-Alanine. L-Aspartate <=> beta-Alanine + CO2 (R00489, EC 4.1.1.11). Catalysed by aspartate 1-decarboxylase: LPB68_03245.
(5) (R)-Pantoate + beta-Alanine <=> Pantothenate. ATP + (R)-Pantoate + beta-Alanine <=> AMP + Diphosphate + Pantothenate (R02473, EC 6.3.2.1). Catalysed by pantoate--beta-alanine ligase: LPB68_03250.

Leucine biosynthesis, 2-oxoisovalerate => 2-oxoisocaproate (module M00432, complete in this genome)
(1) 3-Methyl-2-oxobutanoic acid + Acetyl-CoA <=> alpha-Isopropylmalate. alpha-Isopropylmalate + CoA <=> Acetyl-CoA + 3-Methyl-2-oxobutanoic acid + H2O (R01213, EC 2.3.3.13). Catalysed by 2-isopropylmalate synthase: LPB68_07595, LPB68_08720, LPB68_18555.
(2) alpha-Isopropylmalate <=> (2R,3S)-3-Isopropylmalate. alpha-Isopropylmalate <=> 2-Isopropylmaleate + H2O (R03968, EC 4.2.1.33). Catalysed by 3-isopropylmalate/(R)-2-methylmalate dehydratase large subunit: LPB68_03065; 3-isopropylmalate/(R)-2-methylmalate dehydratase small subunit: LPB68_03060. Then: (2R,3S)-3-Isopropylmalate <=> 2-Isopropylmaleate + H2O (R04001, EC 4.2.1.33). Catalysed by 3-isopropylmalate/(R)-2-methylmalate dehydratase large subunit: LPB68_03065; 3-isopropylmalate/(R)-2-methylmalate dehydratase small subunit: LPB68_03060.
(3) (2R,3S)-3-Isopropylmalate => 4-Methyl-2-oxopentanoate. (2R,3S)-3-Isopropylmalate + NAD+ <=> (2S)-2-Isopropyl-3-oxosuccinate + NADH + H+ (R04426, EC 1.1.1.85). Catalysed by 3-isopropylmalate dehydrogenase: LPB68_07590. Then: 4-Methyl-2-oxopentanoate + CO2 <=> (2S)-2-Isopropyl-3-oxosuccinate (R01652). Non-enzymatic.

dTDP-L-Rha biosynthesis, Glc-1P => dTDP-L-Rha (module M00793, complete in this genome)
(1) D-Glucose 1-phosphate <=> dTDP-glucose. dTTP + D-Glucose 1-phosphate <=> Diphosphate + dTDP-glucose (R02328, EC 2.7.7.24). Catalysed by glucose-1-phosphate thymidylyltransferase: LPB68_06790, LPB68_14515, LPB68_19290.
(2) dTDP-glucose <=> dTDP-4-oxo-6-deoxy-D-glucose. dTDP-glucose <=> dTDP-4-oxo-6-deoxy-D-glucose + H2O (R06513, EC 4.2.1.46). Catalysed by dTDP-glucose 4,6-dehydratase: LPB68_14555.
(3) dTDP-4-oxo-6-deoxy-D-glucose <=> dTDP-4-dehydro-beta-L-rhamnose (R06514, EC 5.1.3.13). Catalysed by dTDP-4-dehydrorhamnose 3,5-epimerase: LPB68_14550.
(4) dTDP-4-dehydro-beta-L-rhamnose <=> dTDP-L-rhamnose. dTDP-L-rhamnose + NADP+ <=> dTDP-4-dehydro-beta-L-rhamnose + NADPH + H+ (R02777, EC 1.1.1.133). Catalysed by dTDP-4-dehydrorhamnose reductase: LPB68_14560.

C10-C20 isoprenoid biosynthesis, bacteria (module M00364, complete in this genome)
(1) Dimethylallyl diphosphate + Isopentenyl diphosphate <=> Geranyl diphosphate. Dimethylallyl diphosphate + Isopentenyl diphosphate <=> Diphosphate + Geranyl diphosphate (R01658, EC 2.5.1.1). Catalysed by geranylgeranyl diphosphate synthase, type II: LPB68_04005.
(2) Geranyl diphosphate + Isopentenyl diphosphate <=> trans,trans-Farnesyl diphosphate. Geranyl diphosphate + Isopentenyl diphosphate <=> Diphosphate + trans,trans-Farnesyl diphosphate (R02003, EC 2.5.1.10). Catalysed by geranylgeranyl diphosphate synthase, type II: LPB68_04005.
(3) trans,trans-Farnesyl diphosphate + Isopentenyl diphosphate <=> Geranylgeranyl diphosphate. trans,trans-Farnesyl diphosphate + Isopentenyl diphosphate <=> Diphosphate + Geranylgeranyl diphosphate (R02061, EC 2.5.1.29). Catalysed by geranylgeranyl diphosphate synthase, type II: LPB68_04005.

Cysteine biosynthesis, serine => cysteine (module M00021, complete in this genome)
(1) L-Serine <=> O-Acetyl-L-serine. L-Serine + Acetyl-CoA <=> O-Acetyl-L-serine + CoA (R00586, EC 2.3.1.30). Catalysed by serine O-acetyltransferase: LPB68_14705.
(2) O-Acetyl-L-serine + Hydrogen sulfide <=> L-Cysteine. O-Acetyl-L-serine + Hydrogen sulfide <=> L-Cysteine + Acetate (R00897, EC 2.5.1.47). Catalysed by cysteine synthase: LPB68_11635, LPB68_13295.

Heme biosynthesis, plants and bacteria, glutamate => heme (module M00121, partly present)
(1) L-Glutamate <=> L-Glutamyl-tRNA(Glu). Reaction R05578.
(2) L-Glutamyl-tRNA(Glu) <=> (S)-4-Amino-5-oxopentanoate. L-Glutamyl-tRNA(Glu) + NADPH + H+ <=> (S)-4-Amino-5-oxopentanoate + tRNA(Glu) + NADP+ (R04109, EC 1.2.1.70). Catalysed by glutamyl-tRNA reductase: LPB68_06655.
(3) (S)-4-Amino-5-oxopentanoate <=> 5-Aminolevulinate. 5-Aminolevulinate <=> (S)-4-Amino-5-oxopentanoate (R02272, EC 5.4.3.8). Catalysed by glutamate-1-semialdehyde 2,1-aminomutase: LPB68_06630, LPB68_16045.
(4) 5-Aminolevulinate <=> Porphobilinogen. 2 5-Aminolevulinate <=> Porphobilinogen + 2 H2O (R00036, EC 4.2.1.24). Catalysed by porphobilinogen synthase: LPB68_06635.
(5) Porphobilinogen <=> Hydroxymethylbilane. 4 Porphobilinogen + H2O <=> Hydroxymethylbilane + 4 Ammonia (R00084, EC 2.5.1.61). Catalysed by hydroxymethylbilane synthase: LPB68_06645.
(6) Hydroxymethylbilane <=> Uroporphyrinogen III. Hydroxymethylbilane <=> Uroporphyrinogen III + H2O (R03165, EC 4.2.1.75). Catalysed by uroporphyrinogen-III synthase: LPB68_13610; uroporphyrinogen III methyltransferase / synthase: LPB68_06640.
(7) Uroporphyrinogen III <=> Coproporphyrinogen III. Uroporphyrinogen III <=> Coproporphyrinogen III + 4 CO2 (R03197, EC 4.1.1.37). Catalysed by uroporphyrinogen decarboxylase: LPB68_18375.
(8) Coproporphyrinogen III <=> Protoporphyrinogen IX. Reaction R03220 or R06895.
(9) Protoporphyrinogen IX <=> Protoporphyrin. Protoporphyrinogen IX + 3 Oxygen <=> Protoporphyrin + 3 Hydrogen peroxide (R03222, EC 1.3.3.4). Catalysed by protoporphyrinogen/coproporphyrinogen III oxidase: LPB68_21255.
(10) Protoporphyrin <=> Heme. Protoporphyrin + Fe2+ <=> Heme + 2 H+ (R00310, EC 4.98.1.1). Catalysed by protoporphyrin/coproporphyrin ferrochelatase: LPB68_18380.

Tryptophan biosynthesis, chorismate => tryptophan (module M00023, partly present)
(1) Chorismate <=> Anthranilate. Chorismate + Ammonia <=> Anthranilate + Pyruvate + H2O (R00985, EC 4.1.3.27). Catalysed by anthranilate synthase component I: LPB68_03510. Alternatively: Chorismate + L-Glutamine <=> Anthranilate + Pyruvate + L-Glutamate (R00986, EC 4.1.3.27). Catalysed by anthranilate synthase component I: LPB68_03510.
(2) Anthranilate <=> N-(5-Phospho-D-ribosyl)anthranilate. N-(5-Phospho-D-ribosyl)anthranilate + Diphosphate <=> Anthranilate + 5-Phospho-alpha-D-ribose 1-diphosphate (R01073, EC 2.4.2.18). Catalysed by anthranilate phosphoribosyltransferase: LPB68_03505.
(3) N-(5-Phospho-D-ribosyl)anthranilate <=> 1-(2-Carboxyphenylamino)-1-deoxy-D-ribulose 5-phosphate (R03509, EC 5.3.1.24). Catalysed by phosphoribosylanthranilate isomerase: LPB68_03495.
(4) 1-(2-Carboxyphenylamino)-1-deoxy-D-ribulose 5-phosphate <=> Indoleglycerol phosphate. 1-(2-Carboxyphenylamino)-1-deoxy-D-ribulose 5-phosphate <=> Indoleglycerol phosphate + CO2 + H2O (R03508, EC 4.1.1.48). Catalysed by indole-3-glycerol phosphate synthase: LPB68_03500.
(5) Indoleglycerol phosphate <=> L-Tryptophan. L-Serine + Indoleglycerol phosphate <=> L-Tryptophan + D-Glyceraldehyde 3-phosphate + H2O (R02722, EC 4.2.1.20). Catalysed by tryptophan synthase alpha chain: LPB68_03485; tryptophan synthase beta chain: LPB68_03490.

C5 isoprenoid biosynthesis, mevalonate pathway (module M00095, partly present)
(1) Acetyl-CoA <=> Acetoacetyl-CoA. 2 Acetyl-CoA <=> CoA + Acetoacetyl-CoA (R00238, EC 2.3.1.16). Catalysed by acetyl-CoA acyltransferase: LPB68_06010.
(2) Acetoacetyl-CoA + Acetyl-CoA <=> (S)-3-Hydroxy-3-methylglutaryl-CoA. Reaction R01978.
(3) (S)-3-Hydroxy-3-methylglutaryl-CoA <=> (R)-Mevalonate. Reaction R02082.
(4) (R)-Mevalonate <=> (R)-5-Phosphomevalonate. ATP + (R)-Mevalonate <=> ADP + (R)-5-Phosphomevalonate (R02245, EC 2.7.1.36). Catalysed by mevalonate kinase: LPB68_16750.
(5) (R)-5-Phosphomevalonate <=> (R)-5-Diphosphomevalonate. ATP + (R)-5-Phosphomevalonate <=> ADP + (R)-5-Diphosphomevalonate (R03245, EC 2.7.4.2). Catalysed by phosphomevalonate kinase: LPB68_16760.
(6) (R)-5-Diphosphomevalonate <=> Isopentenyl diphosphate. ATP + (R)-5-Diphosphomevalonate <=> ADP + Orthophosphate + Isopentenyl diphosphate + CO2 (R01121, EC 4.1.1.33). Catalysed by diphosphomevalonate decarboxylase: LPB68_16755.
(7) Isopentenyl diphosphate <=> Dimethylallyl diphosphate. Reaction R01123 (LPB68_13840), as in step 8 of module M00096.

Ornithine-ammonia cycle (module M00978, partly present)
(1) Ammonia <=> L-Glutamine. ATP + L-Glutamate + Ammonia <=> ADP + Orthophosphate + L-Glutamine (R00253, EC 6.3.1.2). Catalysed by glutamine synthetase: LPB68_02170, LPB68_07370.
(2) L-Glutamine <=> Carbamoyl phosphate. 2 ATP + L-Glutamine + HCO3- + H2O <=> 2 ADP + Orthophosphate + L-Glutamate + Carbamoyl phosphate (R00575, EC 6.3.5.5). Catalysed by carbamoyl-phosphate synthase large subunit: LPB68_05085; carbamoyl-phosphate synthase small subunit: LPB68_05090.
(3) Carbamoyl phosphate <=> L-Citrulline. Carbamoyl phosphate + L-Ornithine <=> Orthophosphate + L-Citrulline (R01398, EC 2.1.3.3). Catalysed by ornithine carbamoyltransferase: LPB68_14305.
(4) L-Citrulline <=> N-(L-Arginino)succinate. ATP + L-Citrulline + L-Aspartate <=> AMP + Diphosphate + N-(L-Arginino)succinate (R01954, EC 6.3.4.5). Catalysed by argininosuccinate synthase: LPB68_14310.
(5) N-(L-Arginino)succinate <=> L-Arginine. N-(L-Arginino)succinate <=> Fumarate + L-Arginine (R01086, EC 4.3.2.1). Catalysed by argininosuccinate lyase: LPB68_14315.
(6) L-Arginine <=> CO2 + Ammonia. Reaction R13308.

Glyoxylate cycle (module M00012, partly present)
(1) Acetyl-CoA + Oxaloacetate <=> Citrate. Citrate + CoA <=> Acetyl-CoA + H2O + Oxaloacetate (R00351, EC 2.3.3.1, 2.3.3.5). Catalysed by citrate synthase: LPB68_17880.
(2) Citrate <=> cis-Aconitate. Citrate <=> cis-Aconitate + H2O (R01325, EC 4.2.1.3). Catalysed by aconitate hydratase: LPB68_15955.
(3) cis-Aconitate <=> Isocitrate. Isocitrate <=> cis-Aconitate + H2O (R01900, EC 4.2.1.3). Catalysed by aconitate hydratase: LPB68_15955.
(4) Isocitrate <=> Glyoxylate. Reaction R00479.
(5) Acetyl-CoA + Glyoxylate => (S)-Malate. Reaction R00472 or R00473 then R10612.
(6) (S)-Malate <=> Oxaloacetate. (S)-Malate + NAD+ <=> Oxaloacetate + NADH + H+ (R00342, EC 1.1.1.37). Catalysed by malate dehydrogenase: LPB68_17890.

Phenylalanine biosynthesis, chorismate => phenylpyruvate => phenylalanine (module M00024, partly present)
(1) Chorismate <=> Prephenate (R01715, EC 5.4.99.5). Catalysed by chorismate mutase: LPB68_03515; chorismate mutase: LPB68_06480.
(2) Prephenate <=> Phenylpyruvate. Prephenate <=> Phenylpyruvate + H2O + CO2 (R01373, EC 4.2.1.51). Catalysed by prephenate dehydratase: LPB68_06465.
(3) Phenylpyruvate <=> L-Phenylalanine. L-Phenylalanine + 2-Oxoglutarate <=> Phenylpyruvate + L-Glutamate (R00694, EC 2.6.1.9). Catalysed by histidinol-phosphate aminotransferase: LPB68_03480.

Trehalose biosynthesis, D-glucose-1P => trehalose (module M00565, partly present)
(1) D-Glucose 1-phosphate <=> ADP-glucose. ATP + D-Glucose 1-phosphate <=> Diphosphate + ADP-glucose (R00948, EC 2.7.7.27). Catalysed by glucose-1-phosphate adenylyltransferase: LPB68_01915, LPB68_17665, LPB68_17670.
(2) ADP-glucose <=> Amylose. ADP-glucose + Amylose <=> ADP + Amylose (R02421, EC 2.4.1.21). Catalysed by starch synthase: LPB68_01905.
(3) Amylose <=> Starch (R02110, EC 2.4.1.18). Catalysed by 1,4-alpha-glucan branching enzyme: LPB68_01910.
(4) Starch <=> Maltodextrin. Reaction R11261.
(5) Maltodextrin <=> 1-alpha-D-[(1->4)-alpha-D-Glucosyl](n-1)-alpha-D-glucopyranoside. Reaction R01824.
(6) 1-alpha-D-[(1->4)-alpha-D-Glucosyl](n-1)-alpha-D-glucopyranoside <=> alpha,alpha-Trehalose. Reaction R11256.

Further reactions
  trans,trans-Farnesyl diphosphate <=> Presqualene diphosphate. 2 trans,trans-Farnesyl diphosphate <=> Diphosphate + Presqualene diphosphate (R00702, EC 2.5.1.21). Catalysed by farnesyl-diphosphate farnesyltransferase: LPB68_09590.
  Presqualene diphosphate <=> Squalene. Presqualene diphosphate + NADPH + H+ <=> Diphosphate + Squalene + NADP+ (R02872, EC 2.5.1.21). Catalysed by farnesyl-diphosphate farnesyltransferase: LPB68_09590.
  3-Oxo-OPC8-CoA <=> OPC6-CoA. OPC6-CoA + Acetyl-CoA <=> CoA + 3-Oxo-OPC8-CoA (R07891, EC 2.3.1.16). Catalysed by acetyl-CoA acyltransferase: LPB68_06010.
  3-Oxo-OPC6-CoA <=> OPC4-CoA. OPC4-CoA + Acetyl-CoA <=> CoA + 3-Oxo-OPC6-CoA (R07895, EC 2.3.1.16). Catalysed by acetyl-CoA acyltransferase: LPB68_06010.
  3-Oxo-OPC4-CoA <=> (+)-7-Isojasmonic acid CoA. (+)-7-Isojasmonic acid CoA + Acetyl-CoA <=> CoA + 3-Oxo-OPC4-CoA (R07899, EC 2.3.1.16). Catalysed by acetyl-CoA acyltransferase: LPB68_06010.
  trans-Anhydromevalonate 5-phosphate <=> Isopentenyl phosphate. trans-Anhydromevalonate 5-phosphate <=> Isopentenyl phosphate + CO2 (R12895, EC 4.1.1.126). Catalysed by flavin prenyltransferase: LPB68_03550.
  2-Phosphoglycolate <=> Glycolate. 2-Phosphoglycolate + H2O <=> Glycolate + Orthophosphate (R01334, EC 3.1.3.18). Catalysed by phosphoglycolate phosphatase: LPB68_09205, LPB68_10555, LPB68_19350.
  Hydrogen peroxide <=> Oxygen. 2 Hydrogen peroxide <=> Oxygen + 2 H2O (R00009, EC 1.11.1.6). Catalysed by catalase: LPB68_17110, LPB68_18890.
  Glycine <=> L-Serine. 5,10-Methylenetetrahydrofolate + Glycine + H2O <=> Tetrahydrofolate + L-Serine (R00945, EC 2.1.2.1). Catalysed by glycine hydroxymethyltransferase: LPB68_13915.
  Hydroxypyruvate <=> D-Glycerate. D-Glycerate + NAD+ <=> Hydroxypyruvate + NADH + H+ (R01388, EC 1.1.1.26). Catalysed by glyoxylate reductase: LPB68_13020.
  Glycine <=> Ammonia. Glycine + Tetrahydrofolate + NAD+ <=> 5,10-Methylenetetrahydrofolate + Ammonia + CO2 + NADH + H+ (R01221, EC 1.4.1.27). Catalysed by dihydrolipoyl dehydrogenase: LPB68_01975, LPB68_03930.
  1,4-Dihydroxy-2-naphthoate + all-trans-Polyprenyl diphosphate <=> Demethylmenaquinol. all-trans-Polyprenyl diphosphate + 1,4-Dihydroxy-2-naphthoate <=> Demethylmenaquinol + Diphosphate + CO2 (R10757, EC 2.5.1.74). Catalysed by 1,4-dihydroxy-2-naphthoate polyprenyltransferase: LPB68_08355.
  Demethylmenaquinol <=> Menaquinol. Demethylmenaquinol + S-Adenosyl-L-methionine <=> Menaquinol + S-Adenosyl-L-homocysteine (R09736, EC 2.1.1.163). Catalysed by demethylmenaquinone methyltransferase / 2-methoxy-6-polyprenyl-1,4-benzoquinol methylase: LPB68_03560.
  4-Hydroxybenzoate + all-trans-Polyprenyl diphosphate <=> 4-Hydroxy-3-polyprenylbenzoate. all-trans-Polyprenyl diphosphate + 4-Hydroxybenzoate <=> 4-Hydroxy-3-polyprenylbenzoate + Diphosphate (R05000, EC 2.5.1.39). Catalysed by 4-hydroxybenzoate polyprenyltransferase: LPB68_03555, LPB68_09555.
  4-Hydroxy-3-polyprenylbenzoate <=> 2-Polyprenylphenol. 2-Polyprenylphenol + CO2 <=> 4-Hydroxy-3-polyprenylbenzoate (R04985, EC 4.1.1.98). Catalysed by 4-hydroxy-3-polyprenylbenzoate decarboxylase: LPB68_01335; flavin prenyltransferase: LPB68_03550.
  2-Methoxy-6-all-trans-polyprenyl-1,4-benzoquinol <=> 5-Methoxy-2-methyl-3-(all-trans-polyprenyl)benzene-1,4-diol. S-Adenosyl-L-methionine + 2-Methoxy-6-all-trans-polyprenyl-1,4-benzoquinol <=> S-Adenosyl-L-homocysteine + 5-Methoxy-2-methyl-3-(all-trans-polyprenyl)benzene-1,4-diol (R09737, EC 2.1.1.201). Catalysed by demethylmenaquinone methyltransferase / 2-methoxy-6-polyprenyl-1,4-benzoquinol methylase: LPB68_03560.
  D-Fructose 6-phosphate <=> D-Mannose 6-phosphate. D-Mannose 6-phosphate <=> D-Fructose 6-phosphate (R00772, EC 5.3.1.8). Catalysed by mannose-6-phosphate isomerase: LPB68_07690.
  D-Mannose 1-phosphate <=> GDP-mannose. GTP + D-Mannose 1-phosphate <=> Diphosphate + GDP-mannose (R00885, EC 2.7.7.13). Catalysed by mannose-1-phosphate guanylyltransferase: LPB68_10890, LPB68_14465.
  Uroporphyrinogen III <=> Precorrin 2. 2 S-Adenosyl-L-methionine + Uroporphyrinogen III <=> 2 S-Adenosyl-L-homocysteine + Precorrin 2 (R03194, EC 2.1.1.107). Catalysed by uroporphyrin-III C-methyltransferase: LPB68_09225; uroporphyrinogen III methyltransferase / synthase: LPB68_06640.
  Anthraniloyl-CoA <=> 2-Methylquinolin-4-ol. Anthraniloyl-CoA + 2 Malonyl-CoA <=> 2-Methylquinolin-4-ol + 3 CO2 + 3 CoA (R12049, EC 2.3.1.-). Catalysed by acyl carrier protein: LPB68_00640.
  Indoleglycerol phosphate <=> Indole. Indoleglycerol phosphate <=> Indole + D-Glyceraldehyde 3-phosphate (R02340, EC 4.2.1.20). Catalysed by tryptophan synthase alpha chain: LPB68_03485; tryptophan synthase beta chain: LPB68_03490.
  L-Methionine <=> S-Adenosyl-L-methionine. Orthophosphate + Diphosphate + S-Adenosyl-L-methionine <=> ATP + L-Methionine + H2O (R00177, EC 2.5.1.6). Catalysed by S-adenosylmethionine synthetase: LPB68_14080.
  Fe-coproporphyrin III <=> Heme. Fe-coproporphyrin III + 2 S-Adenosyl-L-methionine <=> Heme + 2 CO2 + 2 5'-Deoxyadenosine + 2 L-Methionine (R12002, EC 1.3.98.6). Catalysed by AdoMet-dependent heme synthase: LPB68_06570.
  Fe-coproporphyrin III <=> Heme. Fe-coproporphyrin III + 2 Hydrogen peroxide <=> Heme + 2 CO2 + 4 H2O (R11522, EC 1.3.98.5). Catalysed by hydrogen peroxide-dependent heme synthase: LPB68_07015.
  L-Arogenate <=> L-Phenylalanine. L-Arogenate <=> L-Phenylalanine + H2O + CO2 (R00691, EC 4.2.1.51). Catalysed by prephenate dehydratase: LPB68_06465.
  trans,trans-Farnesyl diphosphate <=> di-trans,poly-cis-Undecaprenyl diphosphate. trans,trans-Farnesyl diphosphate + 8 Isopentenyl diphosphate <=> di-trans,poly-cis-Undecaprenyl diphosphate + 8 Diphosphate (R06447, EC 2.5.1.31). Catalysed by undecaprenyl diphosphate synthase: LPB68_20010.
  trans,trans-Farnesyl diphosphate <=> all-trans-Heptaprenyl diphosphate. trans,trans-Farnesyl diphosphate + 4 Isopentenyl diphosphate <=> all-trans-Heptaprenyl diphosphate + 4 Diphosphate (R09247, EC 2.5.1.30). Catalysed by heptaprenyl diphosphate synthase component 1: LPB68_03565; heptaprenyl diphosphate synthase component 2: LPB68_03540.
  Acyl-carrier protein + Malonyl-CoA <=> Malonyl-[acyl-carrier protein]. Malonyl-CoA + Acyl-carrier protein <=> CoA + Malonyl-[acyl-carrier protein] (R01626, EC 2.3.1.39). Catalysed by [acyl-carrier-protein] S-malonyltransferase: LPB68_19645.
  Acetyl-CoA <=> Malonyl-CoA. ATP + Acetyl-CoA + HCO3- <=> ADP + Orthophosphate + Malonyl-CoA (R00742, EC 6.4.1.2). Catalysed by acetyl-CoA carboxylase, biotin carboxylase subunit: LPB68_04045; acetyl-CoA carboxylase carboxyl transferase subunit alpha: LPB68_17865; acetyl-CoA carboxylase carboxyl transferase subunit beta: LPB68_17860.
  Acetaldehyde <=> Acetate. Acetaldehyde + NAD+ + H2O <=> Acetate + NADH + H+ (R00710, EC 1.2.1.3). Catalysed by aldehyde dehydrogenase (NAD+): LPB68_01350.
  Acetate <=> Acetyl-CoA. ATP + Acetate + CoA <=> AMP + Diphosphate + Acetyl-CoA (R00235, EC 6.2.1.1). Catalysed by acetyl-CoA synthetase: LPB68_04575.
  Propanoyl-CoA + Acetyl-CoA <=> 2-Methylacetoacetyl-CoA. Propanoyl-CoA + Acetyl-CoA <=> CoA + 2-Methylacetoacetyl-CoA (R00927, EC 2.3.1.16). Catalysed by acetyl-CoA acyltransferase: LPB68_06010.
